A KEGG organism pathway
Organism: Enterococcus faecalis DENG1 (Prokaryotes > Bacteria > Bacilli > Enterococcus)
Derived from the reference map by orthology, which does not show that the pathway is active here.

Reactions:
- Malonyl-CoA + Acyl-carrier protein => Malonyl-[acyl-carrier protein]. Malonyl-CoA + Acyl-carrier protein <=> CoA + Malonyl-[acyl-carrier protein] (R01626, EC 2.3.1.39). Catalysed by [acyl-carrier-protein] S-malonyltransferase: fabD (DENG_02780).
- Apo-[acyl-carrier protein] => Acyl-carrier protein. CoA + Apo-[acyl-carrier protein] <=> Adenosine 3',5'-bisphosphate + Acyl-carrier protein (R01625, EC 2.7.8.7). Catalysed by holo-[acyl-carrier protein] synthase: acpS (DENG_00894).

Other genes on the map:
- acpP (DENG_02783): Acyl carrier protein 1 [K02078]
- acpP (DENG_02993): Acyl carrier protein 2 [K02078]

Name of this pathway: Mycolic acid biosynthesis - Enterococcus faecalis DENG1
KEGG pathway efn00074
Class: Metabolism > Lipid metabolism

Mycolic acids are alpha-alkyl, beta-hydroxy long-chain fatty acids, which are essential components of the cell walls of mycobacteria and related bacteria such as Nocardia and Rhodococcus. The structures of mycolic acids are composed of a meromycolic chain and an alpha-branch. Functional groups and carbon chain lengths vary depending on the genus, species and strain levels of bacteria. Corynebacteria also synthesize mycolic acids, called corynomycolic acids, which are shorter and less modified than mycobacterial mycolic acids. In mycobacteria, the biosynthetic pathway starts with de novo synthesis and elongation of fatty acids by FAS I and FAS II, respectively. FAS II products undergo further elongation, desaturation and modification to produce meromycolic acids, while carboxylation of very-long-chain acyl-CoA further elongated by FAS I yields carboxyacyl-CoA (alpha-branch). Mycolic beta-ketoester formed by condensation of the activated meromycolic chain and the carboxylated acyl chain, upon reduction, leads to the mature mycolate, TMM (trehalose monomycolate). Mycolyltransferase (Ag85) then catalyzes the transfer of a mycolate from TMM to the cell wall arabinogalactan and to other TMMs to form mAGP and TDM (trehalose dimycolate), respectively.
